Cardiolipin Biosynthesis CL(15:0/20:0/a-25:0/a-25:0) (SMP0662693)

Organism: Rattus norvegicus
Category: Metabolite Pathway / Metabolic
Propagated by homology from SMP0222179

Description
Cardiolipin (CL) is an important component of the inner mitochondrial membrane where it constitutes about 20% of the total lipid composition. It is essential for the optimal function of numerous enzymes that are involved in mitochondrial energy metabolism (Wikipedia). Cardiolipin biosynthesis occurs mainly in the mitochondria, but there also exists an alternative synthesis route for CDP-diacylglycerol that takes place in the endoplasmic reticulum. This second route may supplement this pathway. All membrane-localized enzymes are coloured dark green in the image. First, dihydroxyacetone phosphate (or glycerone phosphate) from glycolysis is used by the cytosolic enzyme glycerol-3-phosphate dehydrogenase [NAD(+)] to synthesize sn-glycerol 3-phosphate. Second, the mitochondrial outer membrane enzyme glycerol-3-phosphate acyltransferase esterifies an acyl-group to the sn-1 position of sn-glycerol 3-phosphate to form 1-acyl-sn-glycerol 3-phosphate (lysophosphatidic acid or LPA). Third, the enzyme 1-acyl-sn-glycerol-3-phosphate acyltransferase converts LPA into phosphatidic acid (PA or 1,2-diacyl-sn-glycerol 3-phosphate) by esterifying an acyl-group to the sn-2 position of the glycerol backbone. PA is then transferred to the inner mitochondrial membrane to continue cardiolipin synthesis. Fourth, magnesium-dependent phosphatidate cytidylyltransferase catalyzes the conversion of PA into CDP-diacylglycerol. Fifth, CDP-diacylglycerol--glycerol-3-phosphate 3-phosphatidyltransferase synthesizes phosphatidylglycerophosphate (PGP). Sixth, phosphatidylglycerophosphatase and protein-tyrosine phosphatase dephosphorylates PGP to form phosphatidylglycerol (PG). Last, cardiolipin synthase catalyzes the synthesis of cardiolipin by transferring a phosphatidyl group from a second CDP-diacylglycerol to PG. It requires a divalent metal cation cofactor.

References
PMID 15057822, PMID 22673903, PMID 15489334, PMID 15632090